# Selenocompound metabolism - Serratia sp. FS14
KEGG pathway serf00450
Organism: Serratia sp. FS14 (Prokaryotes > Bacteria > Enterobacteria > Serratia)
Genes are placed on KEGG's reference pathway by orthology. The organism may not use every step.
Class: Metabolism > Metabolism of other amino acids

Reactions:
* Hydrogen selenide => Selenophosphoric acid. ATP + Hydrogen selenide + H2O <=> AMP + Selenophosphoric acid + Orthophosphate (R03595, EC 2.7.9.3). Catalysed by selenide, water dikinase: L085_15145.
* L-Seryl-tRNA(Sec) + Selenophosphoric acid => L-Selenocysteinyl-tRNA(Sec). L-Seryl-tRNA(Sec) + Selenophosphoric acid <=> L-Selenocysteinyl-tRNA(Sec) + Orthophosphate (R08219, EC 2.9.1.1). Catalysed by L-seryl-tRNA(Ser) seleniumtransferase: L085_04830, L085_06525.
* Selenate => Adenylyl selenate. ATP + Selenate <=> Diphosphate + Adenylyl selenate (R04929, EC 2.7.7.4). Catalysed by sulfate adenylyltransferase subunit 1: cysN (L085_00270); sulfate adenylyltransferase subunit 2: L085_00275.
* Se-Methyl-L-selenocysteine => Methaneselenol. Se-Methyl-L-selenocysteine + H2O <=> Pyruvate + Ammonia + Methaneselenol (R09366, EC 4.4.1.1). Catalysed by cystathionine gamma-lyase: L085_20425.
* L-Selenocysteine => L-Selenocystathionine. O-Phosphorylhomoserine + L-Selenocysteine <=> L-Selenocystathionine + Orthophosphate (R04944, EC 2.5.1.48). Catalysed by cystathionine gamma-synthase: L085_03860.
* L-Selenocystathionine => Selenohomocysteine. L-Selenocystathionine + H2O <=> Selenohomocysteine + Ammonia + Pyruvate (R04941, EC 4.4.1.13). Catalysed by cysteine-S-conjugate beta-lyase: L085_07170; cysteine-S-conjugate beta-lyase: L085_02835, L085_14790, L085_17355.
* Selenohomocysteine => L-Selenomethionine. Selenohomocysteine + 5-Methyltetrahydropteroyltri-L-glutamate <=> L-Selenomethionine + Tetrahydropteroyltri-L-glutamate (R09365, EC 2.1.1.13, 2.1.1.14). Catalysed by 5-methyltetrahydrofolate--homocysteine methyltransferase: metH (L085_05930); 5-methyltetrahydropteroyltriglutamate--homocysteine methyltransferase: L085_05595, L085_08285.
* L-Selenomethionine => Methaneselenol. L-Selenomethionine + H2O <=> Methaneselenol + Ammonia + 2-Oxobutanoate (R04770, EC 4.4.1.1, 4.4.1.11). Catalysed by cystathionine gamma-lyase: L085_20425; methionine-gamma-lyase: L085_00335.
* L-Selenomethionine => Selenomethionyl-tRNA(Met). ATP + L-Selenomethionine + tRNA(Met) <=> AMP + Diphosphate + Selenomethionyl-tRNA(Met) (R04773, EC 6.1.1.10). Catalysed by methionyl-tRNA synthetase: metG (L085_20715).
* L-Selenocysteine => L-Selenocystathionine. O-Succinyl-L-homoserine + L-Selenocysteine <=> L-Selenocystathionine + Succinate (R04946, EC 2.5.1.48). Catalysed by cystathionine gamma-synthase: L085_03860.
* Selenite => Hydrogen selenide. Hydrogen selenide + 3 NADP+ + 3 H2O <=> Selenite + 3 NADPH + 5 H+ (R03596, EC 1.8.1.9). Catalysed by thioredoxin reductase (NADPH): L085_20100.
* Methylselenic acid => Methaneselenol. 2 NADPH + 2 H+ + Methylselenic acid <=> 2 NADP+ + 2 H2O + Methaneselenol (R09372, EC 1.8.1.9). Catalysed by thioredoxin reductase (NADPH): L085_20100.
